Phenylalanine, tyrosine and tryptophan biosynthesis in Xanthomonas translucens pv. undulosa
Subsystem of KBase model GCF_001021935.1, a genome-scale metabolic model of Xanthomonas translucens pv. undulosa. It holds 19 reactions and 19 genes.
The model file names no subsystems; reactions are grouped by the subsystem or pathway that their identifiers have in BiGG, VMH, KEGG or MetaCyc, so a group may be only a fragment of its pathway.

- ATP + Shikimate ⇌ ADP + H+ + 3-phosphoshikimate in the cytosol. ATP:shikimate 3-phosphotransferase (EC 2.7.1.71), encoded by FD63_RS12890.
- Phosphoenolpyruvate + 3-phosphoshikimate ⇌ Phosphate + 5-O--1-Carboxyvinyl-3-phosphoshikimate in the cytosol. Phosphoenolpyruvate:3-phosphoshikimate 5-O-(1-carboxyvinyl)-transferase (EC 2.5.1.19), encoded by FD63_RS10860.
- 5-O--1-Carboxyvinyl-3-phosphoshikimate → Phosphate + Chorismate in the cytosol. 5-O-(1-Carboxyvinyl)-3-phosphoshikimate phosphate-lyase (chorismate-forming) (EC 4.2.3.5), encoded by FD63_RS06570.
- L-Glutamine + Chorismate → Pyruvate + L-Glutamate + H+ + Anthranilate in the cytosol. Chorismate pyruvate-lyase (amino-accepting) (EC 4.1.3.27), encoded by FD63_RS17310 and FD63_RS17320.
- Anthranilate + PRPP → PPi + H+ + N-5-phosphoribosyl-anthranilate in the cytosol. N-(5-Phospho-D-ribosyl)anthranilate:pyrophosphate phosphoribosyl-transferase (EC 2.4.2.18), encoded by FD63_RS17305.
- N-5-phosphoribosyl-anthranilate ⇌ 1-(2-carboxyphenylamino)-1-deoxyribulose 5-phosphate in the cytosol. N-(5-Phospho-beta-D-ribosyl)anthranilate ketol-isomerase (EC 5.3.1.24), encoded by FD63_RS06595.
- H+ + 1-(2-carboxyphenylamino)-1-deoxyribulose 5-phosphate → H2O + CO2 + Indoleglycerol phosphate in the cytosol. 1-(2-Carboxyphenylamino)-1-deoxy-D-ribulose-5-phosphate carboxy-lyase(cyclizing) (EC 4.1.1.48), encoded by FD63_RS17300.
- Indoleglycerol phosphate ⇌ Glyceraldehyde3-phosphate + indol in the cytosol. (1S,2R)-1-C-(indol-3-yl)glycerol 3-phosphate D-glyceraldehyde-3-phosphate-lyase (EC 4.1.2.8, 4.2.1.20), encoded by FD63_RS06625 and FD63_RS06615.
- L-Serine + indol → H2O + L-Tryptophan in the cytosol. L-serine hydro-lyase (adding indole; L-tryptophan-forming) (EC 4.2.1.122, 4.2.1.20), encoded by FD63_RS06625 and FD63_RS06615.
- Chorismate → Prephenate in the cytosol. Chorismate pyruvatemutase (EC 5.4.99.5), encoded by FD63_RS16320.
- NAD + Prephenate → NADH + CO2 + p-hydroxyphenylpyruvate in the cytosol. Prephenate:NAD+ oxidoreductase(decarboxylating) (EC 1.3.1.12), encoded by FD63_RS08240.
- NADP + Prephenate → NADPH + CO2 + p-hydroxyphenylpyruvate in the cytosol. Prephenate:NADP+ oxidoreductase(decarboxylating) (EC 1.3.1.13), encoded by FD63_RS08240.
- H+ + Prephenate → H2O + CO2 + Phenylpyruvate in the cytosol. prephenate hydro-lyase (decarboxylating; phenylpyruvate-forming) (EC 4.2.1.51, 4.2.1.91), encoded by FD63_RS10865.
- Oxaloacetate + Pretyrosine ⇌ L-Aspartate + Prephenate in the cytosol. L-arogenate:2-oxoglutarate aminotransferase (EC 2.6.1.57, 2.6.1.78), encoded by FD63_RS11000.
- NH3 + Chorismate → H2O + Pyruvate + H+ + Anthranilate in the cytosol. chorismate pyruvate-lyase (amino-accepting; anthranilate-forming) (EC 4.1.3.27), encoded by FD63_RS17310 and FD63_RS17320.
- NADP + Shikimate ⇌ NADPH + H+ + 3-Dehydroshikimate in the cytosol. Shikimate:NADP+ 3-oxidoreductase (EC 1.1.1.25, 1.1.1.282), encoded by FD63_RS01395.
- H2O + Phosphoenolpyruvate + D-Erythrose4-phosphate → Phosphate + DAHP in the cytosol. Phosphoenolpyruvate:D-erythrose-4-phosphate C-(1-carboxyvinyl)transferase (phosphate hydrolysing, 2-carboxy-2-oxoethyl-forming) (EC 2.5.1.54, 4.1.2.15), encoded by FD63_RS03785 and FD63_RS16985.
- DAHP → Phosphate + 5-Dehydroquinate in the cytosol. 2-Dehydro-3-deoxy-D-arabino-heptonate 7-phosphate phosphate-lyase (cyclyzing) (EC 4.2.3.4), encoded by FD63_RS12895.
- 5-Dehydroquinate → H2O + 3-Dehydroshikimate in the cytosol. 3-Dehydroquinate hydro-lyase (EC 4.2.1.10), encoded by FD63_RS17045.